Biotin metabolism in an organism or community that the file does not name
Subsystem of unknown_taxon_SEED_model (freiburgermsu/CommScores), a genome-scale metabolic model of an organism or community that the file does not name. It holds 8 reactions and 10 genes.
The model file names no subsystems; reactions are grouped by the subsystem or pathway that their identifiers have in BiGG, VMH, KEGG or MetaCyc, so a group may be only a fragment of its pathway.

1. Biotin sulfoxide reductase
   NADPH + H+ + d-biotin d-sulfoxide => H2O + NADP + BIOT  (cytosol)
   Genes: LA_S10_assembly.RAST.CDS.3251 or LA_S10_assembly.RAST.CDS.3251

2. Biotin:CoA ligase (AMP-forming), EC 6.2.1.11, 6.3.4.10, 6.3.4.11
   ATP + BIOT => PPi + Biotinyl-5-AMP  (cytosol)
   Genes: LA_S10_assembly.RAST.CDS.3659

3. Biotinyl-5'-AMP:apo-[carboxylase] ligase (AMP-forming), EC 6.3.4.10, 6.3.4.11, 6.3.4.15
   Biotinyl-5-AMP + Apo-[carboxylase] <=> AMP + H+ + Holo-[carboxylase]  (cytosol)
   Genes: LA_S10_assembly.RAST.CDS.3659

4. 6 Carboxyhexanoyl CoA L alanine C carboxyhexanoyltransferase decarboxylating, EC 2.3.1.47
   L-Alanine + H+ + Pimeloyl-CoA => CoA + CO2 + 8-Amino-7-oxononanoate  (cytosol)
   Genes: LA_S10_assembly.RAST.CDS.759 or LA_S10_assembly.RAST.CDS.759_mRNA

5. S-Adenosyl-L-methionine:8-amino-7-oxononanoate aminotransferase, EC 2.6.1.62
   S-Adenosyl-L-methionine + 8-Amino-7-oxononanoate <=> 7-8-Diaminononanoate + S-Adenosyl-4-methylthio-2-oxobutanoate  (cytosol)
   Genes: LA_S10_assembly.RAST.CDS.761 or LA_S10_assembly.RAST.CDS.761_mRNA

6. 7,8-Diaminononanoate:carbon-dioxide cyclo-ligase, EC 6.3.3.3
   ATP + CO2 + 7-8-Diaminononanoate => ADP + Phosphate + 3 H+ + Dethiobiotin  (cytosol)
   Genes: LA_S10_assembly.RAST.CDS.66 or LA_S10_assembly.RAST.CDS.66_mRNA

7. pimelyl acyl carrier protein methyl ester hydrolase, EC 3.1.1.85
   H2O + O-[S-(6-methoxycarbonylhexanoyl)pantetheine-4'-phosphoryl]-L-serine(1-) residue <=> Methanol + 7-Hydroxy-7-oxoheptanoyl-[acyl-carrier protein]  (cytosol)
   Genes: LA_S10_assembly.RAST.CDS.3537 or LA_S10_assembly.RAST.CDS.3537_mRNA

8. RXN-11484, EC 2.3.1.47
   L-Alanine + H+ + 7-Hydroxy-7-oxoheptanoyl-[acyl-carrier protein] => CO2 + 8-Amino-7-oxononanoate + ACP  (cytosol)
   Genes: LA_S10_assembly.RAST.CDS.759 or LA_S10_assembly.RAST.CDS.759_mRNA